Published model iJN678: Glycerolipid metabolism
Organism: Synechocystis sp. PCC 6803
1 reaction and 1 gene.
The model file names no subsystems; reactions are grouped by the subsystem or pathway that their identifiers have in BiGG, VMH, KEGG or MetaCyc, so a group may be only a fragment of its pathway.

- D-Glyceraldehyde + H2O + NAD+ ⇌ (R)-Glycerate + 2 H+ + NADH in the cytosplasm. D-Glyceraldehyde dehydrogenase (EC 1.2.1.3), encoded by slr0091.